One subsystem of 1235997.0 (lanl/friendlyNets), a genome-scale metabolic model of Hydrobacter penzbergensis: 6 reactions and 5 genes.
The model file names no subsystems; reactions are grouped by the subsystem or pathway that their identifiers have in BiGG, VMH, KEGG or MetaCyc, so a group may be only a fragment of its pathway.

- Phosphoenolpyruvate + Sulfite → (2R)-Phosphosulfolactate in the cytosol. (2R)-O-phospho-3-sulfolactate sulfo-lyase (EC 4.4.1.19), encoded by SDX66603.1.
- Methanol + NAD → NADH + Formaldehyde + H+ in the cytosol. methanol:NAD+ oxidoreductase (EC 1.1.1.244), no gene assigned.
- Formaldehyde + GSH ⇌ S-(Hydroxymethyl)glutathione in the cytosol. S-(hydroxymethyl)glutathione synthase (EC 4.4.1.22), no gene assigned.
- D-fructose-6-phosphate + ATP → D-fructose-1,6-bisphosphate + ADP + H+ in the cytosol. ATP:D-fructose-6-phosphate 1-phosphotransferase (EC 2.7.1.11), encoded by SDX39941.1.
- H2O + D-fructose-1,6-bisphosphate → Phosphate + D-fructose-6-phosphate in the cytosol. D-Fructose-1,6-bisphosphate 1-phosphohydrolase (EC 3.1.3.11), encoded by SDW05575.1.
- D-fructose-1,6-bisphosphate ⇌ Glycerone-phosphate + Glyceraldehyde3-phosphate in the cytosol. D-fructose-1,6-bisphosphate D-glyceraldehyde-3-phosphate-lyase (glycerone-phosphate-forming) (EC 4.1.2.13), encoded by SDW06954.1 or SDW07007.1.

Subsystem: Methane metabolism